One subsystem of AGORA2 Aerococcus viridans ATCC 11563, a genome-scale metabolic model of Aerococcus viridans ATCC 11563, version 2.01: 10 reactions and 11 genes.

1. tRNA uracil 4-sulfurtransferase
   Adenylyl-[ThiS protein] + S-sulfanylcysteine-[IscS protein] + NADPH <-> AMP + HS-[IscS protein] + NADP+ + Thiocarboxy-[ThiS protein]  (cytosol)
   Genes: 655812.3.1563_15.peg

2. thiazole phosphate synthesis
   ATP + L-cysteine + 1-deoxy-D-xylulose 5-phosphate + L-tyrosine -> 4-Hydroxy-benzyl alcohol + 4-Methyl-5-(2-phosphoethyl)-thiazole + L-alanine + AMP + CO2 + H2O + H+ + Diphosphate  (cytosol)
   Genes: unknown genes and (g.2789.peg.1057 or g.2789.peg.850) and unknown genes
   MetaNetX MNXR69971

3. thiamine-phosphate diphosphorylase, EC 2.5.1.3
   2-Methyl-4-amino-5-hydroxymethylpyrimidine diphosphate + 4-Methyl-5-(2-phosphoethyl)-thiazole + H+ -> Diphosphate + Thiamin monophosphate  (cytosol)
   Genes: 655812.3.peg.669
   MetaNetX MNXR55960

4. thiamine-phosphate kinase, EC 2.7.4.16
   ATP + Thiamin monophosphate -> ADP + Thiamine diphosphate  (cytosol)
   Genes: g.2789.peg.916

5. Thiamine-phosphate diphosphorylase
   2-Methyl-4-amino-5-hydroxymethylpyrimidine diphosphate + 4-Methyl-5-[2-(phosphonooxy)ethyl]-1,3-thiazole-2-carboxylate + 2 H+ <-> CO2 + Diphosphate + Thiamin monophosphate  (cytosol)
   Genes: 655812.3.669_5.peg

6. Thiamin Pyrophosphokinase (Ec 2.7.6.2)
   ATP + Thiamin -> AMP + H+ + Thiamine diphosphate  (cytosol)
   Genes: g.2789.peg.414
   KEGG R00619; MetaNetX MNXR104886

7. thiaminase, EC 3.5.99.2
   H2O + Thiamin -> 4-Amino-5-hydroxymethyl-2-methylpyrimidine + 4-Methyl-5-(2-hydroxyethyl)-thiazole + H+  (cytosol)
   Genes: g.2789.peg.1536
   MetaNetX MNXR5106

8. hydroxymethylpyrimidine kinase (ATP), EC 2.7.1.49
   4-Amino-5-hydroxymethyl-2-methylpyrimidine + ATP -> 4-Amino-2-methyl-5-phosphomethylpyrimidine + ADP + H+  (cytosol)
   Genes: 655812.3.peg.668
   MetaNetX MNXR2985

9. phosphomethylpyrimidine kinase, EC 2.7.4.7
   4-Amino-2-methyl-5-phosphomethylpyrimidine + ATP -> 2-Methyl-4-amino-5-hydroxymethylpyrimidine diphosphate + ADP  (cytosol)
   Genes: 655812.3.668_18.peg
   MetaNetX MNXR69768

10. hydroxyethylthiazole kinase, EC 2.7.1.50
   4-Methyl-5-(2-hydroxyethyl)-thiazole + ATP -> 4-Methyl-5-(2-phosphoethyl)-thiazole + ADP + H+  (cytosol)
   Genes: g.2789.peg.1443
   MetaNetX MNXR2946

Subsystem: Thiamine metabolism